One subsystem of bigg_universe (cdanielmachado/carveme), a genome-scale metabolic model of an organism or community that the file does not name: 23 reactions.
The model file names no subsystems; reactions are grouped by the subsystem or pathway that their identifiers have in BiGG, VMH, KEGG or MetaCyc, so a group may be only a fragment of its pathway.

1. 4-amino-2-methyl-5-phosphomethylpyrimidine synthetase
   5-amino-1-(5-phospho-D-ribosyl)imidazole + S-Adenosyl-L-methionine <=> 4-Amino-2-methyl-5-phosphomethylpyrimidine + Carbon monoxide + 5'-Deoxyadenosine + Formate + 2 H+ + L-Methionine  (cytosol)

2. 4-amino-2-methyl-5-phosphomethylpyrimidine synthetase
   5-amino-1-(5-phospho-D-ribosyl)imidazole + S-Adenosyl-L-methionine <=> 4-Amino-2-methyl-5-phosphomethylpyrimidine + Carbon monoxide + 5'-Deoxyadenosine + Formate + 2 H+ + L-Methionine  (chloroplast)

3. Thiaminase
   4-Amino-5-hydroxymethyl-2-methylpyrimidine + ATP <=> 4-Amino-2-methyl-5-phosphomethylpyrimidine + ADP + H+  (chloroplast)

4. Phosphomethylpyrimidine kinase, EC 2.7.4.7
   4-Amino-2-methyl-5-phosphomethylpyrimidine + ATP <=> 2-Methyl-4-amino-5-hydroxymethylpyrimidine diphosphate + ADP  (chloroplast)

5. Thiamine-phosphate diphosphorylase, EC 2.5.1.3
   2-Methyl-4-amino-5-hydroxymethylpyrimidine diphosphate + 4-Methyl-5-[2-(phosphonooxy)ethyl]-1,3-thiazole-2-carboxylate + 2 H+ <=> CO2 + Diphosphate + Thiamin monophosphate  (chloroplast)

6. Thiamine-phosphate phosphohydrolase
   H2O + Thiamin monophosphate <=> Phosphate + Thiamin  (chloroplast)

7. Glycine oxidase (ThiO)
   Glycine + O2 <=> Hydrogen peroxide + Iminoglycine  (cytosol)

8. 1-deoxy-D-xylulose 5-phosphate:thiol sulfurtransferase (ThiG)
   1-deoxy-D-xylulose 5-phosphate + Iminoglycine + Thiamine biosynthesis intermediate 5 <=> 2-[(2R,5Z)-2-Carboxy-4-methylthiazol-5(2H)-ylidene]ethyl phosphate + 2 H2O + H+ + Thiamine biosynthesis intermediate 1  (cytosol)

9. Thiazole tautomerase (TenI)
   2-[(2R,5Z)-2-Carboxy-4-methylthiazol-5(2H)-ylidene]ethyl phosphate <=> 4-Methyl-5-[2-(phosphonooxy)ethyl]-1,3-thiazole-2-carboxylate  (cytosol)

10. Thiamine-phosphate diphoshorylase
   2-Methyl-4-amino-5-hydroxymethylpyrimidine diphosphate + 4-Methyl-5-[2-(phosphonooxy)ethyl]-1,3-thiazole-2-carboxylate + 2 H+ <=> CO2 + Diphosphate + Thiamin monophosphate  (cytosol)

11. ThiS adenylyltransferase sulfur carrier protein
   ATP + H+ + Thiamine biosynthesis intermediate 1 <=> Thiamine biosynthesis intermediate 4 + Diphosphate  (cytosol)

12. Thiamine biosynthesis step ThiI
   Thiamine biosynthesis intermediate 4 + IscS with bound sulfur + NADPH <=> AMP + Thiamine biosynthesis intermediate 2 + NADP+ + Thiamine biosynthesis intermediate 5  (cytosol)

13. Cysteine desulfurase
   L-Cysteine + Thiamine biosynthesis intermediate 2 <=> L-Alanine + H+ + IscS with bound sulfur  (cytosol)

14. Glycine oxidase
   H2O + Iminoglycine <=> Glyoxylate + Ammonium  (cytosol)

15. Glycine oxidase (ThiO)
   Glycine + O2 <=> Hydrogen peroxide + Iminoglycine  (chloroplast)

16. 1-deoxy-D-xylulose 5-phosphate:thiol sulfurtransferase (ThiG)
   1-deoxy-D-xylulose 5-phosphate + Iminoglycine + Thiamine biosynthesis intermediate 5 <=> 2-[(2R,5Z)-2-Carboxy-4-methylthiazol-5(2H)-ylidene]ethyl phosphate + 2 H2O + H+ + Thiamine biosynthesis intermediate 1  (chloroplast)

17. Thiazole tautomerase (TenI)
   2-[(2R,5Z)-2-Carboxy-4-methylthiazol-5(2H)-ylidene]ethyl phosphate <=> 4-Methyl-5-[2-(phosphonooxy)ethyl]-1,3-thiazole-2-carboxylate  (chloroplast)

18. ThiS adenylyltransferase sulfur carrier protein
   ATP + H+ + Thiamine biosynthesis intermediate 1 <=> Thiamine biosynthesis intermediate 4 + Diphosphate  (chloroplast)

19. Thiamine biosynthesis protein ThiI
   Thiamine biosynthesis intermediate 4 + IscS with bound sulfur + NADPH <=> AMP + Thiamine biosynthesis intermediate 2 + NADP+ + Thiamine biosynthesis intermediate 5  (chloroplast)

20. Cysteine desulfurase, EC 4.4.1.1, 4.4.1.28, 4.4.1.8
   L-Cysteine + Thiamine biosynthesis intermediate 2 <=> L-Alanine + H+ + IscS with bound sulfur  (chloroplast)

21. Glycine oxidase
   H2O + Iminoglycine <=> Glyoxylate + Ammonium  (chloroplast)

22. Aminopyrimidine aminohydrolase
   4-Amino-5-aminomethyl-2-methylpyrimidine + H2O <=> 4-Amino-5-hydroxymethyl-2-methylpyrimidine + Ammonium  (cytosol)

23. Thiamine-triphosphatase
   H2O + Thiamin triphosphate <=> H+ + Phosphate + Thiamine diphosphate  (chloroplast)

Subsystem: Cofactor biosynthesis: Thiamine (B1)